SRR9274786.asm1 (Gibbons-Lab/2021_microbiome_course_data): Purine and Pyrimidine Biosynthesis
Organism: an organism or community that the file does not name
28 reactions and 30 genes.
The model file names no subsystems; reactions are grouped by the subsystem or pathway that their identifiers have in BiGG, VMH, KEGG or MetaCyc, so a group may be only a fragment of its pathway.

- L-Aspartate + GTP + IMP => N6-(1,2-Dicarboxyethyl)-AMP + GDP + 2 H+ + Phosphate in the cytosol. Adenylosuccinate synthase (EC 6.3.4.4), encoded by k141_272_49.
- N6-(1,2-Dicarboxyethyl)-AMP <=> AMP + Fumarate in the cytosol. Adenylsuccinate lyase (EC 4.3.2.2), encoded by k141_279_12.
- (S)-2-[5-Amino-1-(5-phospho-D-ribosyl)imidazole-4-carboxamido]succinate <=> 5-Amino-1-(5-Phospho-D-ribosyl)imidazole-4-carboxamide + Fumarate in the cytosol. Adenylosuccinate lyase (EC 4.3.2.2), encoded by k141_279_12.
- 10-Formyltetrahydrofolate + 5-Amino-1-(5-Phospho-D-ribosyl)imidazole-4-carboxamide <=> 5-Formamido-1-(5-phospho-D-ribosyl)imidazole-4-carboxamide + 5,6,7,8-Tetrahydrofolate in the cytosol. Phosphoribosylaminoimidazolecarboxamide formyltransferase (EC 2.1.2.3), encoded by k141_145_31 or k141_48_19.
- H2O + IMP <=> 5-Formamido-1-(5-phospho-D-ribosyl)imidazole-4-carboxamide in the cytosol. IMP cyclohydrolase (EC 2.1.2.3, 3.5.4.10), encoded by k141_145_31 or k141_48_19.
- 10-Formyltetrahydrofolate + N1-(5-Phospho-D-ribosyl)glycinamide <=> N2-Formyl-N1-(5-phospho-D-ribosyl)glycinamide + H+ + 5,6,7,8-Tetrahydrofolate in the cytosol. Phosphoribosylglycinamide formyltransferase (EC 2.1.2.2), encoded by k141_334_14 or k141_378_11 or k141_38_8 or k141_68_27.
- ATP + N2-Formyl-N1-(5-phospho-D-ribosyl)glycinamide + L-Glutamine + H2O => ADP + 2-(Formamido)-N1-(5-phospho-D-ribosyl)acetamidine + L-Glutamate + 2 H+ + Phosphate in the cytosol. Phosphoribosylformylglycinamidine synthase (EC 6.3.5.3), encoded by k141_267_7.
- ATP + 2-(Formamido)-N1-(5-phospho-D-ribosyl)acetamidine => ADP + 5-amino-1-(5-phospho-D-ribosyl)imidazole + H+ + Phosphate in the cytosol. Phosphoribosylaminoimidazole synthase (EC 6.3.3.1), encoded by k141_38_8.
- 5-amino-1-(5-phospho-D-ribosyl)imidazole + ATP + Bicarbonate => 5-phosphoribosyl-5-carboxyaminoimidazole + ADP + H+ + Phosphate in the cytosol. Phosphoribosylaminoimidazole carboxylase (EC 6.3.4.18), encoded by k141_105_20 or k141_334_14.
- 5-amino-1-(5-phospho-D-ribosyl)imidazole-4-carboxylate <=> 5-phosphoribosyl-5-carboxyaminoimidazole in the cytosol. Phosphoribosylaminoimidazole carboxylase (mutase rxn) (EC 5.4.99.18), encoded by k141_105_20.
- (S)-Dihydroorotate + Fumarate => Orotate + Succinate in the cytosol. Fumarate dependent DHORD (EC 1.3.98.1), encoded by k141_119_6 or k141_161_1.
- Orotidine 5'-phosphate + Diphosphate <=> Orotate + 5-Phospho-alpha-D-ribose 1-diphosphate in the cytosol. Orotate phosphoribosyltransferase (EC 2.4.2.10), encoded by k141_32_1.
- L-Glutamine + H2O + 5-Phospho-alpha-D-ribose 1-diphosphate => L-Glutamate + Diphosphate + 5-Phospho-beta-D-ribosylamine in the cytosol. Glutamine phosphoribosyldiphosphate amidotransferase (EC 2.4.2.14), encoded by k141_137_2 or k141_305_3.
- ATP + Glycine + 5-Phospho-beta-D-ribosylamine <=> ADP + N1-(5-Phospho-D-ribosyl)glycinamide + H+ + Phosphate in the cytosol. Phosphoribosylglycinamide synthase (EC 6.3.4.13), encoded by k141_38_8.
- ATP + Formate + N1-(5-Phospho-D-ribosyl)glycinamide => ADP + N2-Formyl-N1-(5-phospho-D-ribosyl)glycinamide + H+ + Phosphate in the cytosol. GAR transformylase-T (EC 2.1.2.-), encoded by k141_334_14 or k141_68_27.
- L-Aspartate + Carbamoyl phosphate => N-Carbamoyl-L-aspartate + H+ + Phosphate in the cytosol. Aspartate carbamoyltransferase (EC 2.1.3.2), encoded by k141_27_11 or k141_305_5.
- (S)-Dihydroorotate + H2O <=> N-Carbamoyl-L-aspartate + H+ in the cytosol. Dihydroorotase (EC 3.5.2.3), encoded by k141_105_7 or k141_162_22 or k141_290_13 or k141_305_5.
- ATP + L-Glutamine + H2O + UTP => ADP + CTP + L-Glutamate + 2 H+ + Phosphate in the cytosol. CTP synthase (glutamine) (EC 6.3.4.2), encoded by k141_421_17.
- (S)-Dihydroorotate + Ubiquinone-8 => Orotate + Ubiquinol-8 in the cytosol. Dihydoorotic acid dehydrogenase (quinone8), encoded by k141_161_1.
- (S)-Dihydroorotate + Menaquinone 8 => Menaquinol 8 + Orotate in the cytosol. Dihydroorotic acid (menaquinone-8), encoded by k141_161_1.
- (S)-Dihydroorotate + O2 => Hydrogen peroxide + Orotate in the cytosol. Dihydoorotic acid dehydrogenase  irreversible (EC 1.3.99.11), encoded by k141_161_1.
- H2O + IMP + NAD+ => H+ + NADH + Xanthosine 5'-phosphate in the cytosol. IMP dehydrogenase (EC 1.1.1.205), encoded by k141_279_28.
- ATP + Ammonium + Xanthosine 5'-phosphate => AMP + GMP + 2 H+ + Diphosphate in the cytosol. GMP synthase (EC 6.3.5.2), encoded by k141_194_13.
- DATP + GMP <=> DADP + GDP in the cytosol. Guanylate kinase  GMPdATP (EC 2.7.4.8), encoded by k141_283_10.
- ATP + L-Glutamine + H2O + Xanthosine 5'-phosphate => AMP + L-Glutamate + GMP + 2 H+ + Diphosphate in the cytosol. GMP synthase (EC 6.3.5.2), encoded by k141_194_13 or k141_402_7.
- H+ + Orotidine 5'-phosphate => CO2 + UMP in the cytosol. Orotidine-5'-phosphate decarboxylase (EC 4.1.1.23), encoded by k141_286_21.
- 5-amino-1-(5-phospho-D-ribosyl)imidazole-4-carboxylate + L-Aspartate + ATP => (S)-2-[5-Amino-1-(5-phospho-D-ribosyl)imidazole-4-carboxamido]succinate + ADP + H+ + Phosphate in the cytosol. Phosphoribosylaminoimidazolesuccinocarboxamide synthase (EC 6.3.2.6), encoded by k141_286_11.
- Alpha-D-Ribose 5-phosphate + Uracil <=> H2O + Pseudouridine 5 phosphate in the cytosol. YUMP synthetase, encoded by k141_413_5 or (k141_279_11 and k141_381_11).

Genes: k141_279_12, k141_272_49, k141_145_31, k141_48_19, k141_105_20, k141_334_14, k141_27_11, k141_305_5, k141_421_17, k141_161_1, k141_119_6, k141_105_7, k141_162_22, k141_290_13, k141_378_11, k141_38_8, k141_68_27, k141_283_10, k141_137_2, k141_305_3, k141_194_13, k141_402_7, k141_279_28, k141_286_21, k141_32_1, k141_286_11, k141_267_7, k141_413_5, k141_279_11, k141_381_11